sucrose biosynthesis I (from photosynthesis) in Clostridiales bacterium
Subsystem of Generated by homology with MetaCyc database (JunGeng/Microbiota-D3), a genome-scale metabolic model of Clostridiales bacterium. It holds 4 reactions and 4 genes.

reaction | equation | compartment | EC | gene rule | PMID
F16ALDOLASE-RXN: fructose-bisphosphate aldolase;fructose-1,6-bisphosphate aldolase;D-fructose-1,6-bisphosphate D-glyceraldehyde-3-phosphate-lyase (glycerone-phosphate-forming);fructose bisphosphate aldolase;D-fructose 1,6-bisphosphate aldolase | beta-D-fructose 1,6-bisphosphate <=> glycerone phosphate + D-glyceraldehyde 3-phosphate | system | 4.1.2.13 | WP_008720067.1 | -
GAPOXNPHOSPHN-RXN: glyceraldehyde-3-phosphate dehydrogenase;NAD-dependent glyceraldehyde-3-phosphate dehydrogenase;NAD+-dependent glyceraldehyde-3-phosphate dehydrogenase;glyceraldehyde 3-phosphate dehydrogenase | D-glyceraldehyde 3-phosphate + NAD+ + phosphate <=> 3-phospho-D-glyceroyl-phosphate + NADH + H+ | system | 1.2.1.12 | WP_008722649.1 | -
PHOSGLYPHOS-RXN: phosphoglycerate kinase;3-phosphoglycerate kinase | ATP + 3-phospho-D-glycerate <=> ADP + 3-phospho-D-glyceroyl-phosphate | system | 2.7.2.3 | WP_008722651.1 | -
PGLUCISOM-RXN: phosphohexose isomerase;phosphoglucose isomerase;glucose-6-phosphate isomerase;Glucose-6-phosphate isomerase;glucose 6-phosphate isomerase | D-glucose-6-phosphate <=> beta-D-fructofuranose 6-phosphate | system | 5.3.1.9 | WP_040380463.1 | -